One subsystem of Path2Models BMID000000141418, a genome-scale metabolic model of Dehalococcoides ethenogenes (strain 195): 24 reactions and 20 genes.
The model assigns no subsystems; reactions are grouped by the KEGG pathway of their KEGG reaction, so a group may be only a fragment of its pathway. Arrows are two-way because the pipeline did not curate directions.

1. R03898, EC 4.2.1.35
   H2O + citraconate(2-) ⇌ D-erythro-3-methylmalate(2-)  (intracellular)
   Genes: leuD or leuC
   KEGG R03898

2. (2R,3S)-3-methylmalate:NAD+ oxidoreductase, EC 1.1.1.85, 1.1.1.n5
   NADH(2-) + CO(2) + 2-oxobutanoate ⇌ D-erythro-3-methylmalate(2-) + NAD(+)  (intracellular)
   Genes: leuB
   KEGG R00994

3. 3-Isopropylmalate:NAD+ oxidoreductase, EC 1.1.1.85
   H(+) + NADH(2-) + (2S)-2-isopropyl-3-oxosuccinate(2-) ⇌ NAD(+) + (2R,3S)-3-isopropylmalate(2-)  (intracellular)
   Genes: leuB or MetaCyc_GJNF_827_MONOMER
   KEGG R04426

4. 3-Isopropylmalate hydro-lyase, EC 4.2.1.33
   (2R,3S)-3-isopropylmalate(2-) ⇌ 2-isopropylmaleate(2-) + H2O  (intracellular)
   Genes: leuD or leuC or MetaCyc_GJNF_448_MONOMER or MetaCyc_GJNF_449_MONOMER or MetaCyc_GJNF_828_MONOMER or MetaCyc_GJNF_829_MONOMER
   KEGG R04001

5. 2-Isopropylmalate hydro-lyase, EC 4.2.1.33
   (2S)-2-isopropylmalate(2-) ⇌ 2-isopropylmaleate(2-) + H2O  (intracellular)
   Genes: leuD or leuC or MetaCyc_GJNF_448_MONOMER or MetaCyc_GJNF_449_MONOMER or MetaCyc_GJNF_828_MONOMER or MetaCyc_GJNF_829_MONOMER
   KEGG R03968

6. L-leucine:NAD+ oxidoreductase (deaminating), EC 1.4.1.9
   H(+) + NADH(2-) + NH4(+) + 4-methyl-2-oxopentanoate ⇌ L-leucine zwitterion + H2O + NAD(+)  (intracellular)
   Genes: DET_RS00045
   KEGG R01088

7. L-Leucine:2-oxoglutarate aminotransferase, EC 2.6.1.42, 2.6.1.6, 2.6.1.67
   4-methyl-2-oxopentanoate + L-glutamate ⇌ L-leucine zwitterion + 2-oxoglutarate  (intracellular)
   Genes: DET_RS00045 or MetaCyc_GJNF_9_MONOMER
   KEGG R01090

8. L-Valine:2-oxoglutarate aminotransferase, EC 2.6.1.42, 2.6.1.6
   3-methyl-2-oxobutanoate + L-glutamate ⇌ L-valine zwitterion + 2-oxoglutarate  (intracellular)
   Genes: DET_RS00045 or MetaCyc_GJNF_9_MONOMER
   KEGG R01214

9. L-Isoleucine:2-oxoglutarate aminotransferase, EC 2.6.1.42, 2.6.1.67
   2-oxoglutarate + L-isoleucine zwitterion ⇌ (S)-3-methyl-2-oxovalerate + L-glutamate  (intracellular)
   Genes: DET_RS00045 or MetaCyc_GJNF_9_MONOMER
   KEGG R02199

10. (R)-2,3-Dihydroxy-3-methylpentanoate hydro-lyase, EC 4.2.1.9
   H2O + (S)-3-methyl-2-oxovalerate ⇌ (2R,3R)-2,3-dihydroxy-3-methylpentanoate  (intracellular)
   Genes: ilvD or MetaCyc_GJNF_835_MONOMER
   KEGG R05070

11. (R)-2,3-Dihydroxy-3-methylpentanoate:NADP+ oxidoreductase (isomerizing), EC 1.1.1.86
   H(+) + (R)-3-hydroxy-3-methyl-2-oxopentanoate + NADPH ⇌ (2R,3R)-2,3-dihydroxy-3-methylpentanoate + NADP(+)  (intracellular)
   Genes: ilvC
   KEGG R05068

12. (R)-2,3-Dihydroxy-3-methylbutanoate:NADP+ oxidoreductase (isomerizing), EC 1.1.1.86
   H(+) + 3-hydroxy-3-methyl-2-oxobutanoate + NADPH ⇌ NADP(+) + 2,3-dihydroxy-3-methylbutanoate  (intracellular)
   Genes: ilvC
   KEGG R04440

13. 2,3-Dihydroxy-3-methylbutanoate hydro-lyase, EC 4.2.1.9
   2,3-dihydroxy-3-methylbutanoate ⇌ H2O + 3-methyl-2-oxobutanoate  (intracellular)
   Genes: ilvD or MetaCyc_GJNF_835_MONOMER
   KEGG R01209, R04441

14. acetyl-CoA:3-methyl-2-oxobutanoate C-acetyltransferase (thioester-hydrolysing, carboxymethyl-forming), EC 2.3.3.13, 4.1.3.12
   H2O + acetyl-CoA(4-) + 3-methyl-2-oxobutanoate ⇌ H(+) + CoA + (2S)-2-isopropylmalate(2-)  (intracellular)
   Genes: cimA or DET_RS04320 or MetaCyc_GJNF_831_MONOMER
   KEGG R01213

15. L-Valine:pyruvate aminotransferase, EC 2.6.1.66
   3-methyl-2-oxobutanoate + L-alanine zwitterion ⇌ L-valine zwitterion + pyruvate  (intracellular)
   Genes: DET_RS00045
   KEGG R01215

16. pyruvate:2-oxobutanoate acetaldehydetransferase (decarboxylating), EC 2.2.1.6, 4.1.3.18
   H(+) + 2-oxobutanoate + pyruvate ⇌ (S)-2-hydroxy-2-ethyl-3-oxobutanoate + CO(2)  (intracellular)
   Genes: ilvN or ilvB or MetaCyc_GJNF_833_MONOMER or MetaCyc_GJNF_834_MONOMER
   KEGG R08648

17. (S)-2-Aceto-2-hydroxybutanoate:NADP+ oxidoreductase (isomerizing), EC 1.1.1.86, 5.4.99.3
   (S)-2-hydroxy-2-ethyl-3-oxobutanoate ⇌ (R)-3-hydroxy-3-methyl-2-oxopentanoate  (intracellular)
   Genes: ilvC
   KEGG R05069

18. pyruvate:pyruvate acetaldehydetransferase (decarboxylating), EC 2.2.1.6, 4.1.3.18
   H(+) + 2 pyruvate ⇌ CO(2) + 2-acetyllactate  (intracellular)
   Genes: ilvN or ilvB or MetaCyc_GJNF_833_MONOMER or MetaCyc_GJNF_834_MONOMER
   KEGG R00006, R00226

19. 2-Acetolactate methylmutase, EC 1.1.1.86, 5.4.99.3
   3-hydroxy-3-methyl-2-oxobutanoate ⇌ 2-acetyllactate  (intracellular)
   Genes: ilvC
   KEGG R03052, R05071

20. R01652, EC 1.1.1.85
   H(+) + (2S)-2-isopropyl-3-oxosuccinate(2-) ⇌ CO(2) + 4-methyl-2-oxopentanoate  (intracellular)
   Genes: leuB
   KEGG R01652

21. L-Valine:NAD+ oxidoreductase(deaminating), EC 1.4.1.23, 1.4.1.9
   H(+) + NADH(2-) + NH4(+) + 3-methyl-2-oxobutanoate ⇌ L-valine zwitterion + H2O + NAD(+)  (intracellular)
   Genes: DET_RS00045
   KEGG R01434

22. L-Isoleucine:NAD+ oxidoreductase(deaminating), EC 1.4.1.9
   H2O + L-isoleucine zwitterion + NAD(+) ⇌ H(+) + NADH(2-) + NH4(+) + (S)-3-methyl-2-oxovalerate  (intracellular)
   Genes: DET_RS00045
   KEGG R02196

23. L-threonine ammonia-lyase (2-oxobutanoate-forming), EC 4.3.1.19
   NH4(+) + 2-oxobutanoate ⇌ L-threonine zwitterion  (intracellular)
   KEGG R00996

24. (R)-2-Methylmalate hydro-lyase, EC 4.2.1.35
   H2O + citraconate(2-) ⇌ D-citramalate(2-)  (intracellular)
   Genes: leuD or leuC
   KEGG R03896

Genes: DET_RS00045, MetaCyc_GJNF_9_MONOMER, leuD, leuC, leuB, ilvC, MetaCyc_GJNF_448_MONOMER, MetaCyc_GJNF_449_MONOMER, MetaCyc_GJNF_828_MONOMER, MetaCyc_GJNF_829_MONOMER, MetaCyc_GJNF_827_MONOMER, cimA, DET_RS04320, MetaCyc_GJNF_831_MONOMER, ilvD, MetaCyc_GJNF_835_MONOMER, ilvN, ilvB, MetaCyc_GJNF_833_MONOMER, MetaCyc_GJNF_834_MONOMER

Subsystem: Valine, leucine and isoleucine biosynthesis